Cardiolipin Biosynthesis CL(22:5(7Z,10Z,13Z,16Z,19Z)/18:2(9Z,12Z)/14:0/16:1(9Z)) (SMP0325432)

Organism: Mus musculus
Category: Metabolite Pathway / Metabolic

Description:
Cardiolipin (CL) is an important component of the inner mitochondrial membrane where it constitutes about 20% of the total lipid composition. It is essential for the optimal function of numerous enzymes that are involved in mitochondrial energy metabolism (Wikipedia). Cardiolipin biosynthesis occurs mainly in the mitochondria, but there also exists an alternative synthesis route for CDP-diacylglycerol that takes place in the endoplasmic reticulum. This second route may supplement this pathway. All membrane-localized enzymes are coloured dark green in the image. First, dihydroxyacetone phosphate (or glycerone phosphate) from glycolysis is used by the cytosolic enzyme glycerol-3-phosphate dehydrogenase [NAD(+)] to synthesize sn-glycerol 3-phosphate. Second, the mitochondrial outer membrane enzyme glycerol-3-phosphate acyltransferase esterifies an acyl-group to the sn-1 position of sn-glycerol 3-phosphate to form 1-acyl-sn-glycerol 3-phosphate (lysophosphatidic acid or LPA). Third, the enzyme 1-acyl-sn-glycerol-3-phosphate acyltransferase converts LPA into phosphatidic acid (PA or 1,2-diacyl-sn-glycerol 3-phosphate) by esterifying an acyl-group to the sn-2 position of the glycerol backbone. PA is then transferred to the inner mitochondrial membrane to continue cardiolipin synthesis. Fourth, magnesium-dependent phosphatidate cytidylyltransferase catalyzes the conversion of PA into CDP-diacylglycerol. Fifth, CDP-diacylglycerol--glycerol-3-phosphate 3-phosphatidyltransferase synthesizes phosphatidylglycerophosphate (PGP). Sixth, phosphatidylglycerophosphatase and protein-tyrosine phosphatase dephosphorylates PGP to form phosphatidylglycerol (PG). Last, cardiolipin synthase catalyzes the synthesis of cardiolipin by transferring a phosphatidyl group from a second CDP-diacylglycerol to PG. It requires a divalent metal cation cofactor.

References:
PMID 3027100, PMID 3755721, PMID 3015943, PMID 1721057, PMID 16682971, PMID 16141072